A KEGG organism pathway
Organism: Bartonella quintana Toulouse (Prokaryotes > Bacteria > Alphaproteobacteria > Bartonella)
The steps and any description are KEGG's general ones. This genome's genes are matched to them by orthology.

## Reaction sequence 1
1. Pyruvate + Thiamin diphosphate => 2-(alpha-Hydroxyethyl)thiamine diphosphate. Pyruvate + Thiamin diphosphate <=> 2-(alpha-Hydroxyethyl)thiamine diphosphate + CO2 (R00014, EC 1.2.4.1). Catalysed by pyruvate dehydrogenase E1 component subunit alpha: pdhA (BQ04910); pyruvate dehydrogenase E1 component subunit beta: pdhB (BQ04920).
2. 2-(alpha-Hydroxyethyl)thiamine diphosphate + Enzyme N6-(lipoyl)lysine <=> [Dihydrolipoyllysine-residue acetyltransferase] S-acetyldihydrolipoyllysine + Thiamin diphosphate (R03270, EC 1.2.4.1). Catalysed by pyruvate dehydrogenase E1 component subunit alpha: pdhA; pyruvate dehydrogenase E1 component subunit beta: pdhB.
3. [Dihydrolipoyllysine-residue acetyltransferase] S-acetyldihydrolipoyllysine => Acetyl-CoA + Enzyme N6-(dihydrolipoyl)lysine. Acetyl-CoA + Enzyme N6-(dihydrolipoyl)lysine <=> CoA + [Dihydrolipoyllysine-residue acetyltransferase] S-acetyldihydrolipoyllysine (R02569, EC 2.3.1.12). Catalysed by pyruvate dehydrogenase E2 component (dihydrolipoyllysine-residue acetyltransferase): pdhC (BQ04930).
- Alternative to steps 1-3: Pyruvate => Acetyl-CoA. Pyruvate + CoA + NAD+ <=> Acetyl-CoA + CO2 + NADH + H+ (R00209, EC 1.2.1.104). Catalysed by pyruvate dehydrogenase E1 component subunit alpha: pdhA; pyruvate dehydrogenase E1 component subunit beta: pdhB; dihydrolipoyl dehydrogenase: pdhD1 (BQ13400), pdhD2 (BQ04940); pyruvate dehydrogenase E2 component (dihydrolipoyllysine-residue acetyltransferase): pdhC.
4. Enzyme N6-(dihydrolipoyl)lysine <=> Enzyme N6-(lipoyl)lysine. Enzyme N6-(dihydrolipoyl)lysine + NAD+ <=> Enzyme N6-(lipoyl)lysine + NADH + H+ (R07618, EC 1.8.1.4). Catalysed by dihydrolipoyl dehydrogenase: pdhD1, pdhD2.

## Reaction sequence 2
1. Octanoyl-[acp] => [Lipoyl-carrier protein E2]-N6-octanoyl-L-lysine. Octanoyl-[acp] + Lipoyl-carrier protein E2 <=> [Lipoyl-carrier protein E2]-N6-octanoyl-L-lysine + Acyl-carrier protein (R12427, EC 2.3.1.181). Catalysed by lipoyl(octanoyl) transferase: lipB (BQ06600).
2. [Lipoyl-carrier protein E2]-N6-octanoyl-L-lysine => Enzyme N6-(dihydrolipoyl)lysine. [Lipoyl-carrier protein E2]-N6-octanoyl-L-lysine + [Fe-S] cluster scaffold protein carrying a [4Fe-4S]2+ cluster + 2 S-Adenosyl-L-methionine + 2 Reduced [2Fe-2S] ferredoxin + 8 H+ <=> Enzyme N6-(dihydrolipoyl)lysine + [Fe-S] cluster scaffold protein + 2 Hydrogen sulfide + 4 Fe2+ + 2 L-Methionine + 2 5'-Deoxyadenosine + 2 Oxidized [2Fe-2S] ferredoxin (R12423, EC 2.8.1.8). Catalysed by lipoyl synthase: lipA (BQ04950).
3. From the substrate of step 1: Octanoyl-[acp] => [Glycine cleavage system H]-N6-octanoyl-L-lysine. Octanoyl-[acp] + Glycine cleavage system H <=> [Glycine cleavage system H]-N6-octanoyl-L-lysine + Acyl-carrier protein (R12428, EC 2.3.1.181). Catalysed by lipoyl(octanoyl) transferase: lipB.
4. [Glycine cleavage system H]-N6-octanoyl-L-lysine => Dihydrolipoylprotein. [Glycine cleavage system H]-N6-octanoyl-L-lysine + [Fe-S] cluster scaffold protein carrying a [4Fe-4S]2+ cluster + 2 S-Adenosyl-L-methionine + 2 Reduced [2Fe-2S] ferredoxin + 8 H+ <=> Dihydrolipoylprotein + [Fe-S] cluster scaffold protein + 2 Hydrogen sulfide + 4 Fe2+ + 2 L-Methionine + 2 5'-Deoxyadenosine + 2 Oxidized [2Fe-2S] ferredoxin (R12424, EC 2.8.1.8). Catalysed by lipoyl synthase: lipA.

## Reaction sequence 3
1. Glycine + Lipoylprotein <=> [Protein]-S8-aminomethyldihydrolipoyllysine + CO2 (R03425, EC 1.4.4.2). Catalysed by glycine cleavage system P protein (glycine dehydrogenase): gcvP (BQ10110).
2. [Protein]-S8-aminomethyldihydrolipoyllysine + Tetrahydrofolate <=> Dihydrolipoylprotein + 5,10-Methylenetetrahydrofolate + Ammonia (R04125, EC 2.1.2.10). Catalysed by glycine cleavage system T protein (aminomethyltransferase): gcvT (BQ10130).
3. Dihydrolipoylprotein <=> Lipoylprotein. Dihydrolipoylprotein + NAD+ <=> Lipoylprotein + NADH + H+ (R03815, EC 1.8.1.4). Catalysed by dihydrolipoyl dehydrogenase: pdhD1, pdhD2.
4. From the substrate of step 2: Glycine + Tetrahydrofolate => Ammonia + 5,10-Methylenetetrahydrofolate. Glycine + Tetrahydrofolate + NAD+ <=> 5,10-Methylenetetrahydrofolate + Ammonia + CO2 + NADH + H+ (R01221, EC 1.4.1.27). Catalysed by glycine cleavage system P protein (glycine dehydrogenase): gcvP; dihydrolipoyl dehydrogenase: pdhD1, pdhD2; glycine cleavage system T protein (aminomethyltransferase): gcvT; glycine cleavage system H protein: gcvH (BQ10120).

## Further reactions
- 2-Oxoglutarate + Thiamin diphosphate => 3-Carboxy-1-hydroxypropyl-ThPP. 2-Oxoglutarate + Thiamin diphosphate <=> 3-Carboxy-1-hydroxypropyl-ThPP + CO2 (R00621, EC 1.2.4.2). Catalysed by 2-oxoglutarate dehydrogenase E1 component: sucA (BQ13420).
- 3-Carboxy-1-hydroxypropyl-ThPP + Enzyme N6-(lipoyl)lysine <=> [Dihydrolipoyllysine-residue succinyltransferase] S-succinyldihydrolipoyllysine + Thiamin diphosphate (R03316, EC 1.2.4.2). Catalysed by 2-oxoglutarate dehydrogenase E1 component: sucA.
- [Dihydrolipoyllysine-residue succinyltransferase] S-glutaryldihydrolipoyllysine => Enzyme N6-(dihydrolipoyl)lysine + Glutaryl-CoA. Glutaryl-CoA + Enzyme N6-(dihydrolipoyl)lysine <=> CoA + [Dihydrolipoyllysine-residue succinyltransferase] S-glutaryldihydrolipoyllysine (R02571, EC 2.3.1.61). Catalysed by 2-oxoglutarate dehydrogenase E2 component (dihydrolipoamide succinyltransferase): sucB (BQ13410).
- [Dihydrolipoyllysine-residue succinyltransferase] S-succinyldihydrolipoyllysine => Succinyl-CoA + Enzyme N6-(dihydrolipoyl)lysine. Succinyl-CoA + Enzyme N6-(dihydrolipoyl)lysine <=> CoA + [Dihydrolipoyllysine-residue succinyltransferase] S-succinyldihydrolipoyllysine (R02570, EC 2.3.1.61). Catalysed by 2-oxoglutarate dehydrogenase E2 component (dihydrolipoamide succinyltransferase): sucB.

## Compounds on the reference map, across all species
CO2; Ammonia; Pyruvate; Acetyl-CoA; 2-Oxoglutarate; Glycine; Thiamin diphosphate; Succinyl-CoA; Tetrahydrofolate; 3-Methyl-2-oxobutanoic acid; 5,10-Methylenetetrahydrofolate; 4-Methyl-2-oxopentanoate; 2-Oxoadipate; Glutaryl-CoA; 2-Methylpropanoyl-CoA; (S)-3-Methyl-2-oxopentanoic acid; [Protein]-S8-aminomethyldihydrolipoyllysine; Octanoyl-CoA; Lipoylprotein; Dihydrolipoate; 3-Methylbutanoyl-CoA; Dihydrolipoylprotein; 2-(alpha-Hydroxyethyl)thiamine diphosphate; 3-Carboxy-1-hydroxypropyl-ThPP; Octanoyl-[acp]; [Dihydrolipoyllysine-residue succinyltransferase] S-glutaryldihydrolipoyllysine; Octanoic acid; Enzyme N6-(lipoyl)lysine; Enzyme N6-(dihydrolipoyl)lysine; 3-Methyl-1-hydroxybutyl-ThPP; [Dihydrolipoyllysine-residue (2-methylpropanoyl)transferase] S-(3-methylbutanoyl)dihydrolipoyllysine; 2-Methyl-1-hydroxypropyl-ThPP; [Dihydrolipoyllysine-residue (2-methylpropanoyl)transferase] S-(2-methylpropanoyl)dihydrolipoyllysine; 2-Methyl-1-hydroxybutyl-ThPP; [Dihydrolipoyllysine-residue (2-methylpropanoyl)transferase] S-(2-methylbutanoyl)dihydrolipoyllysine; (S)-2-Methylbutanoyl-CoA; Lipoyl-AMP; (R)-Lipoate; [Dihydrolipoyllysine-residue succinyltransferase] S-succinyldihydrolipoyllysine; [Dihydrolipoyllysine-residue acetyltransferase] S-acetyldihydrolipoyllysine; [Glycine cleavage system H]-N6-octanoyl-L-lysine; [Lipoyl-carrier protein E2]-N6-octanoyl-L-lysine; Dihydrolipoyl-AMP; 4-Carboxy-1-hydroxybutyryl-ThPP

Name of this pathway: Lipoic acid metabolism - Bartonella quintana Toulouse
KEGG pathway bqu00785
Class: Metabolism > Metabolism of cofactors and vitamins

## Modules complete in this genome
- Glycine cleavage system (M00621)
- Pyruvate oxidation, pyruvate => acetyl-CoA (M00307)
- Lipoic acid biosynthesis, plants and bacteria, octanoyl-ACP => dihydrolipoyl-E2/H (M00881)

## Related pathways
- Citrate cycle (TCA cycle); Fatty acid biosynthesis; Glycine, serine and threonine metabolism; Valine, leucine and isoleucine degradation; Lysine degradation; Pyruvate metabolism
